One subsystem of Path2Models BMID000000141939, a genome-scale metabolic model of Actinosynnema mirum (strain ATCC 29888 / DSM 43827 / NBRC 14064 / IMRU 3971): 90 reactions and 134 genes.
The model assigns no subsystems; reactions are grouped by the KEGG pathway of their KEGG reaction, so a group may be only a fragment of its pathway. Arrows are two-way because the pipeline did not curate directions.

reaction | equation | compartment | EC | gene rule | PMID
ATP:pyruvate 2-O-phosphotransferase | pyruvate + ATP <=> H(+) + ADP + phosphoenolpyruvate | intracellular | 2.7.1.40 | Amir_5687 or Amir_1172 or MetaCyc_GH7R_5749_MONOMER | -
GTP:pyruvate 2-O-phosphotransferase | H(+) + pyruvate + GTP <=> H(+) + GDP(2-) + phosphoenolpyruvate | intracellular | 2.7.1.40 | Amir_5687 or Amir_1172 | -
2'-Deoxyguanosine 5'-diphosphate:oxidized-thioredoxin 2'-oxidoreductase | thioredoxin + GDP(2-) <=> thioredoxin disulfide + H2O + dGDP | intracellular | 1.17.4.1 | Amir_1431 or Amir_3157 or Amir_3158 or Amir_4450 or MetaCyc_GH7R_4504_MONOMER | -
ATP:dGMP phosphotransferase | dGDP + ADP <=> ATP + dGMP(2-) | intracellular | 2.7.4.12, 2.7.4.8 | Amir_5238 | -
2'-Deoxyguanosine 5'-monophosphate phosphohydrolase | H2O + dGMP(2-) <=> 2'-deoxyguanosine + phosphate | intracellular | 3.1.3.2, 3.1.3.31, 3.1.3.5, 3.1.3.6, 3.6.1.11 | Amir_0143 or Amir_4943 | -
Deoxyguanosine:orthophosphate ribosyltransferase | guanine + 2-deoxy-alpha-D-ribose 1-phosphate(2-) <=> 2'-deoxyguanosine + phosphate | intracellular | 2.4.2.1, 2.4.2.4 | Amir_6421 | -
dGTP triphosphohydrolase | H2O + dGTP(3-) <=> H(+) + triphosphate(4-) + 2'-deoxyguanosine | intracellular | 3.1.5.1 | Amir_1271 or Amir_5142 or MetaCyc_GH7R_1305_MONOMER or MetaCyc_GH7R_5197_MONOMER | -
ATP:deoxyguanosine 5'-phosphotransferase | H(+) + dGMP(2-) + ADP <=> ATP + 2'-deoxyguanosine | intracellular | 2.7.1.113, 2.7.1.74 | Amir_0143 or Amir_4943 | -
2'-Deoxyguanosine 5'-triphosphate diphosphohydrolase | H2O + dGTP(3-) <=> H(+) + diphosphate(3-) + dGMP(2-) | intracellular | 3.5.4.25, 3.6.1.-, 3.6.1.19, 3.6.1.23, 3.6.1.55, 3.6.1.56 | Amir_0667 or Amir_1021 | -
5-phosphoribosylamine:diphosphate phospho-alpha-D-ribosyltransferase (glutamate-amidating) | H2O + L-glutamine zwitterion + 5-phosphoribosyl diphosphate <=> diphosphate(3-) + 5-phosphonato-D-ribosylaminium(1-) + L-glutamate | intracellular | 2.4.2.14 | Amir_6859 or MetaCyc_GH7R_6934_MONOMER | -
Xanthosine-5'-phosphate:L-glutamine amido-ligase (AMP-forming) | H2O + 5'-xanthylate(2-) + ATP + L-glutamine zwitterion <=> 2 H(+) + diphosphate(3-) + GMP(3-) + AMP + L-glutamate | intracellular | 6.3.4.1, 6.3.5.2 | Amir_6529 or MetaCyc_GH7R_22_MONOMER or MetaCyc_GH7R_2169_MONOMER or MetaCyc_GH7R_6596_MONOMER | -
5'-Phosphoribosylformylglycinamide:L-glutamine amido-ligase (ADP-forming) | H2O + ATP + L-glutamine zwitterion + N(2)-formyl-N(1)-(5-phospho-D-ribosyl)glycinamide(2-) <=> H(+) + 2-(Formamido)-N1-(5-prime-phosphoribosyl)acetamidine + ADP + L-glutamate + phosphate | intracellular | 6.3.5.3 | Amir_6876 or Amir_6877 or Amir_6878 or MetaCyc_GH7R_6953_MONOMER or MetaCyc_GH7R_6951_MONOMER or MetaCyc_GH7R_6952_MONOMER | -
2-(Formamido)-N1-(5-phosphoribosyl)acetamidine cyclo-ligase (ADP-forming) | H(+) + ATP + 2-(Formamido)-N1-(5-prime-phosphoribosyl)acetamidine <=> H(+) + 5-amino-1-(5-phosphonato-D-ribosyl)imidazol-3-ium + ADP + phosphate | intracellular | 6.3.3.1 | Amir_6858 or MetaCyc_GH7R_6933_MONOMER | -
5-amino-1-(5-phospho-D-ribosyl)imidazole:carbon-dioxide ligase (ADP-forming) | 2 H(+) + 5-carboxylatoamino-1-(5-O-phosphonato-D-ribosyl)imidazole(3-) + ADP + phosphate <=> ATP + 5-amino-1-(5-phosphonato-D-ribosyl)imidazol-3-ium + bicarbonate | intracellular | 6.3.4.18 | Amir_6368 or MetaCyc_GH7R_6434_MONOMER | -
1-(5-phospho-D-ribosyl)-5-amino-4-imidazolecarboxylate carboxy-lyase | 2 H(+) + 5-amino-1-(5-phosphonato-D-ribosyl)imidazole-4-carboxylate <=> CO(2) + 5-amino-1-(5-phosphonato-D-ribosyl)imidazol-3-ium | intracellular | 4.1.1.21 | MetaCyc_GH7R_6433_MONOMER or MetaCyc_GH7R_6434_MONOMER | -
Urea amidohydrolase | 2 H(+) + urea + H2O <=> CO(2) + 2 NH4(+) | intracellular | 3.5.1.5 | Amir_0506 or Amir_0507 or Amir_0508 or MetaCyc_GH7R_522_MONOMER or MetaCyc_GH7R_523_MONOMER or MetaCyc_GH7R_524_MONOMER | -
2-oxo-4-hydroxy-4-carboxy-5-ureidoimidazoline decarboxylase | H(+) + 5-hydroxy-2-oxo-4-ureido-2,5-dihydro-1H-imidazole-5-carboxylate <=> CO(2) + Allantoin | intracellular | 4.1.1.-, 4.1.1.n1 | Amir_5938 or MetaCyc_GH7R_6000_MONOMER | -
Allantoin amidohydrolase | H2O + Allantoin <=> H(+) + allantoate | intracellular | 3.5.2.5 | Amir_5937 or MetaCyc_GH7R_5999_MONOMER | -
Allantoate amidinohydrolase | H2O + allantoate <=> urea + (-)-ureidoglycolate | intracellular | 3.5.3.4 | Amir_5936 or MetaCyc_GH7R_5998_MONOMER | -
ATP:carbamate phosphotransferase | 2 H(+) + carbamoyl phosphate(2-) + ADP <=> CO(2) + NH4(+) + ATP | intracellular | 2.7.2.2 | - | -
Deoxyadenosine aminohydrolase | H(+) + H2O + 2'-deoxyadenosine <=> NH4(+) + 2'-deoxyinosine | intracellular | 3.5.4.17, 3.5.4.4 | Amir_1459 or Amir_6446 or MetaCyc_GH7R_1231_MONOMER or MetaCyc_GH7R_1496_MONOMER or MetaCyc_GH7R_6512_MONOMER | -
Deoxyinosine:orthophosphate ribosyltransferase | hypoxanthine + 2-deoxy-alpha-D-ribose 1-phosphate(2-) <=> phosphate + 2'-deoxyinosine | intracellular | 2.4.2.1, 2.4.2.4 | Amir_6421 | -
Adenosine aminohydrolase | H(+) + H2O + adenosine <=> NH4(+) + inosine | intracellular | 3.5.4.4 | Amir_1459 or Amir_6446 or MetaCyc_GH7R_1231_MONOMER or MetaCyc_GH7R_1496_MONOMER or MetaCyc_GH7R_6512_MONOMER | -
Inosine 5'-monophosphate phosphohydrolase | inosine + phosphate <=> IMP(2-) + H2O | intracellular | 3.1.3.1, 3.1.3.31, 3.1.3.5 | Amir_0143 or Amir_4943 or MetaCyc_GH7R_147_MONOMER | -
IMP:L-aspartate ligase (GDP-forming) | H(+) + IMP(2-) + L-aspartate(1-) + GTP <=> 2 H(+) + GDP(2-) + N(6)-(1,2-dicarboxylatoethyl)-AMP(4-) + phosphate | intracellular | 6.3.4.4 | Amir_3794 or Amir_6908 or MetaCyc_GH7R_3843_MONOMER or MetaCyc_GH7R_6983_MONOMER | -
N6-(1,2-dicarboxyethyl)AMP AMP-lyase (fumarate-forming) | AMP + fumarate(2-) <=> N(6)-(1,2-dicarboxylatoethyl)-AMP(4-) | intracellular | 4.3.2.2 | Amir_6888 or MetaCyc_GH7R_6963_MONOMER | -
ATP:GMP phosphotransferase | H(+) + GMP(3-) + ATP <=> GDP(2-) + ADP | intracellular | 2.7.4.8 | Amir_5238 or MetaCyc_GH7R_5296_MONOMER | -
polyribonucleotide:phosphate guanylyltransferase | A 3'-phosphopolynucleotide + phosphate <=> GDP(2-) + A 3'-phosphopolynucleotide | intracellular | 2.7.7.8 | Amir_5823 | -
polyribonucleotide:phosphate adenylyltransferase | A 3'-phosphopolynucleotide + phosphate <=> A 3'-phosphopolynucleotide + ADP | intracellular | 2.7.7.8 | Amir_5823 | -
ATP:polynucleotide adenylyltransferase | ATP + A 3'-phosphopolynucleotide <=> diphosphate(3-) + A 3'-phosphopolynucleotide | intracellular | 2.7.7.19, 2.7.7.48, 2.7.7.6 | Amir_5237 or Amir_6583 or Amir_6626 or Amir_6627 | -
GTP:RNA guanylyltransferase (DNA-directed) | A 3'-phosphopolynucleotide + GTP <=> diphosphate(3-) + A 3'-phosphopolynucleotide | intracellular | 2.7.7.48, 2.7.7.6 | Amir_5237 or Amir_6583 or Amir_6626 or Amir_6627 | -
Deoxyadenosine 5'-triphosphate:DNA deoxynucleotidyltransferase (DNA-directed) | diphosphate(3-) + DNA <=> dATP + DNA | intracellular | 2.7.7.7 | Amir_0002 or Amir_0201 or Amir_0251 or Amir_0294 or Amir_1078 or Amir_1206 or Amir_1378 or Amir_3445 or Amir_5532 or Amir_5743 or Amir_7047 | -
ATP:dADP phosphotransferase | ATP + dADP <=> dATP + ADP | intracellular | 2.7.4.6 | Amir_1172 or Amir_5687 or MetaCyc_GH7R_1206_MONOMER | -
dATP:pyruvate 2-O-phosphotransferase | pyruvate + dATP <=> H(+) + dADP + phosphoenolpyruvate | intracellular | 2.7.1.40 | Amir_5687 or Amir_1172 | -
2'-Deoxyadenosine 5'-diphosphate:oxidized-thioredoxin 2'-oxidoreductase | thioredoxin + ADP <=> thioredoxin disulfide + H2O + dADP | intracellular | 1.17.4.1 | Amir_1431 or Amir_3157 or Amir_3158 or Amir_4450 or MetaCyc_GH7R_4504_MONOMER or MetaCyc_GH7R_1468_MONOMER or MetaCyc_GH7R_3204_MONOMER or MetaCyc_GH7R_3205_MONOMER | -
ATP:dAMP phosphotransferase | dADP + ADP <=> ATP + dAMP | intracellular | 2.7.4.11, 2.7.4.3 | Amir_6593 | -
2'-Deoxyadenosine 5'-monophosphate phosphohydrolase | H2O + dAMP <=> 2'-deoxyadenosine + phosphate | intracellular | 3.1.3.5 | Amir_0143 or Amir_4943 | -
Deoxyadenosine:orthophosphate ribosyltransferase | adenine + 2-deoxy-alpha-D-ribose 1-phosphate(2-) <=> 2'-deoxyadenosine + phosphate | intracellular | 2.4.2.1, 2.4.2.4 | Amir_6421 | -
ATP:deoxyadenosine 5'-phosphotransferase | H(+) + dAMP + ADP <=> ATP + 2'-deoxyadenosine | intracellular | 2.7.1.74, 2.7.1.76 | Amir_0143 or Amir_4943 | -
dGTP:pyruvate 2-O-phosphotransferase | pyruvate + dGTP(3-) <=> H(+) + dGDP + phosphoenolpyruvate | intracellular | 2.7.1.40 | Amir_5687 or Amir_1172 | -
ATP:dGDP phosphotransferase | H(+) + ATP + dGDP <=> dGTP(3-) + ADP | intracellular | 2.7.4.6 | Amir_1172 or Amir_5687 or MetaCyc_GH7R_1206_MONOMER | -
Deoxyguanosine 5'-triphosphate:DNA deoxynucleotidyltransferase (DNA-directed) | diphosphate(3-) + DNA <=> dGTP(3-) + DNA | intracellular | 2.7.7.7 | Amir_0002 or Amir_0201 or Amir_0251 or Amir_0294 or Amir_1078 or Amir_1206 or Amir_1378 or Amir_3445 or Amir_5532 or Amir_5743 or Amir_7047 | -
AMP:diphosphate phospho-D-ribosyltransferase | adenine + 5-phosphoribosyl diphosphate <=> diphosphate(3-) + AMP | intracellular | 2.4.2.7, 2.4.2.8 | Amir_1697 or MetaCyc_GH7R_1738_MONOMER | -
Xanthosine-5'-phosphate:ammonia ligase (AMP-forming) | 2 H(+) + diphosphate(3-) + GMP(3-) + AMP <=> NH4(+) + 5'-xanthylate(2-) + ATP | intracellular | 6.3.4.1, 6.3.5.2 | Amir_6529 or MetaCyc_GH7R_6596_MONOMER | -
IMP:NAD+ oxidoreductase | H(+) + NADH(2-) + 5'-xanthylate(2-) <=> IMP(2-) + H2O + NAD(+) | intracellular | 1.1.1.205 | Amir_0718 or Amir_6534 or Amir_6535 or MetaCyc_GH7R_6601_MONOMER | -
IMP:diphosphate phospho-D-ribosyltransferase | hypoxanthine + 5-phosphoribosyl diphosphate <=> diphosphate(3-) + IMP(2-) | intracellular | 2.4.2.8 | Amir_0311 or MetaCyc_GH7R_326_MONOMER | -
Inosine 5'-triphosphate pyrophosphohydrolase | H2O + ITP(3-) <=> H(+) + diphosphate(3-) + IMP(2-) | intracellular | 3.6.1.-, 3.6.1.19, 3.6.1.8 | Amir_0667 or Amir_1021 | -
IMP 1,2-hydrolase (decyclizing) | IMP(2-) + H2O <=> 5-formamido-1-(5-phospho-D-ribosyl)imidazole-4-carboxamide(2-) | intracellular | 2.1.2.3, 3.5.4.10 | Amir_6503 or MetaCyc_GH7R_6570_MONOMER | -
10-Formyltetrahydrofolate:5'-phosphoribosyl-5-amino-4-imidazolecarboxamide formyltransferase | 10-formyltetrahydrofolate(2-) + 5-amino-1-(5-phospho-D-ribosyl)imidazole-4-carboxamide(2-) <=> 5-formamido-1-(5-phospho-D-ribosyl)imidazole-4-carboxamide(2-) + (6S)-5,6,7,8-tetrahydrofolate | intracellular | 2.1.2.3 | Amir_6503 or Amir_6504 or MetaCyc_GH7R_6570_MONOMER | -
5-formaminoimidazole-4-carboxamide-1-beta-D-ribofuranosyl 5'-monophosphate synthetase | ATP + 5-amino-1-(5-phospho-D-ribosyl)imidazole-4-carboxamide(2-) + formate <=> 5-formamido-1-(5-phospho-D-ribosyl)imidazole-4-carboxamide(2-) + ADP + phosphate | intracellular | 6.3.4.- | Amir_6503 | -
10-Formyltetrahydrofolate:5'-phosphoribosylglycinamide formyltransferase | H(+) + N(2)-formyl-N(1)-(5-phospho-D-ribosyl)glycinamide(2-) + (6S)-5,6,7,8-tetrahydrofolate <=> 10-formyltetrahydrofolate(2-) + N(1)-(5-phospho-D-ribosyl)glycinamide(1-) | intracellular | 2.1.2.2 | Amir_6504 or Amir_6503 or MetaCyc_GH7R_6571_MONOMER | -
5-Phospho-D-ribosylamine:glycine ligase (ADP-forming) | H(+) + N(1)-(5-phospho-D-ribosyl)glycinamide(1-) + ADP + phosphate <=> glycine + ATP + 5-phosphonato-D-ribosylaminium(1-) | intracellular | 6.3.4.13 | Amir_6903 or MetaCyc_GH7R_2713_MONOMER or MetaCyc_GH7R_6978_MONOMER | -
5'-Inosinate phosphoribohydrolase | hypoxanthine + D-ribose 5-phosphate <=> IMP(2-) + H2O | intracellular | 3.2.2.12 | Amir_0311 | -
XMP:pyrophosphate phosphoribosyltransferase | 9H-xanthine + 5-phosphoribosyl diphosphate <=> diphosphate(3-) + 5'-xanthylate(2-) | intracellular | 2.4.2.22, 2.4.2.8 | Amir_0311 | -
GMP:diphosphate 5-phospho-alpha-D-ribosyltransferase | guanine + 5-phosphoribosyl diphosphate <=> diphosphate(3-) + GMP(3-) | intracellular | 2.4.2.22, 2.4.2.7, 2.4.2.8 | Amir_0311 or Amir_1697 or MetaCyc_GH7R_326_MONOMER | -
Guanosine 5'-monophosphate phosphohydrolase | guanosine + phosphate <=> GMP(3-) + H2O | intracellular | 3.1.3.1, 3.1.3.2, 3.1.3.25, 3.1.3.31, 3.1.3.5, 3.1.3.6, 3.6.1.11 | Amir_0143 or Amir_4943 or MetaCyc_GH7R_147_MONOMER | -
GTP diphosphohydrolase (diphosphate-forming) | H2O + GTP <=> H(+) + diphosphate(3-) + GMP(3-) | intracellular | 3.5.4.25, 3.6.1.19, 3.6.1.55, 3.6.1.8, 3.6.1.9 | Amir_0667 or Amir_1021 | -
ATP:sulfate adenylyltransferase | H(+) + ATP + sulfate <=> diphosphate(3-) + adenosine 5'-phosphosulfate | intracellular | 2.7.7.4 | Amir_1235 or Amir_1236 or MetaCyc_GH7R_1270_MONOMER or MetaCyc_GH7R_1269_MONOMER or MetaCyc_GH7R_6683_MONOMER | -
ATP:adenylylsulfate 3'-phosphotransferase | H(+) + 3'-phosphoadenosine-5'-phosphosulfate + ADP <=> adenosine 5'-phosphosulfate + ATP | intracellular | 2.7.1.25 | MetaCyc_GH7R_1269_MONOMER | -
XTP pyrophosphohydrolase | H(+) + diphosphate(3-) + 5'-xanthylate(2-) <=> XTP(3-) + H2O | intracellular | 3.6.1.-, 3.6.1.19 | Amir_0667 or Amir_1021 | -
2'-Deoxyinosine-5'-triphosphate pyrophosphohydrolase | dITP + H2O <=> H(+) + diphosphate(3-) + dIMP | intracellular | 3.6.1.-, 3.6.1.19 | Amir_0667 or Amir_1021 | -
1-(5'-Phosphoribosyl)-5-amino-4-imidazolecarboxamide:pyrophosphate phosphoribosyltransferase | 5-phosphoribosyl diphosphate + 5-amino-4-imidazolecarboxyamide <=> diphosphate(3-) + 5-amino-1-(5-phospho-D-ribosyl)imidazole-4-carboxamide(2-) | intracellular | 2.4.2.7 | Amir_1697 | -
1-(5'-Phosphoribosyl)-5-amino-4-(N-succinocarboxamide)-imidazole AMP-lyase | (2S)-2-[5-amino-1-(5-O-phosphonato-beta-D-ribosyl)imidazole-4-carboxamido]succinate <=> 5-amino-1-(5-phospho-D-ribosyl)imidazole-4-carboxamide(2-) + fumarate(2-) | intracellular | 4.3.2.2 | Amir_6888 or MetaCyc_GH7R_6963_MONOMER | -
GTP diphosphate-lyase (cyclizing; 3',5'-cyclic-GMP-forming) | diphosphate(3-) + 3',5'-cyclic GMP(1-) <=> GTP | intracellular | 4.6.1.1, 4.6.1.2 | MetaCyc_GH7R_1717_MONOMER | -
guanosine-3',5'-bis(diphosphate) 3'-diphosphohydrolase | H(+) + guanosine 3',5'-bis(diphosphate) + H2O <=> diphosphate(3-) + GDP(2-) | intracellular | 3.1.7.2 | MetaCyc_GH7R_1739_MONOMER | -
ATP:GDP phosphotransferase | H(+) + GTP + ADP <=> ATP + GDP(2-) | intracellular | 2.7.4.6, 2.7.4.8 | Amir_1172 or Amir_5687 | -
GTP phosphohydrolase | H(+) + H2O + GTP <=> H(+) + GDP(2-) + phosphate | intracellular | 3.6.1.15, 3.6.1.3, 3.6.1.5, 3.6.5.-, 3.6.5.1, 3.6.5.2, 3.6.5.3, 3.6.5.4, 3.6.5.5, 3.6.5.6, 3.6.5.n1 | MetaCyc_GH7R_1223_MONOMER or MetaCyc_GH7R_6241_MONOMER or MetaCyc_GH7R_6363_MONOMER | -
Xanthosine 5'-phosphate phosphohydrolase | H2O + 5'-xanthylate(2-) <=> xanthosine + phosphate | intracellular | 3.1.3.5 | Amir_0143 or Amir_4943 or MetaCyc_GH7R_147_MONOMER | -
Xanthosine:orthophosphate ribosyltransferase | 9H-xanthine + alpha-D-ribose 1-phosphate(2-) <=> xanthosine + phosphate | intracellular | 2.4.2.-, 2.4.2.1 | Amir_6421 | -
urate,NADH:oxygen oxidoreductase (5-hydroxyisourate forming) | H(+) + NADH(2-) + dioxygen + 7,9-dihydro-1H-purine-2,6,8(3H)-trione <=> 5-hydroxyisouric acid + H2O + NAD(+) | intracellular | 1.14.13.113 | Amir_5939 | -
Urate:oxygen oxidoreductase | H2O + dioxygen + 7,9-dihydro-1H-purine-2,6,8(3H)-trione <=> 5-hydroxyisouric acid + hydrogen peroxide | intracellular | 1.7.3.3 | Amir_5939 | -
5-hydroxyisourate amidohydrolase | H(+) + 5-hydroxy-2-oxo-4-ureido-2,5-dihydro-1H-imidazole-5-carboxylate <=> 5-hydroxyisouric acid + H2O | intracellular | 3.5.2.17 | Amir_2062 or MetaCyc_GH7R_2107_MONOMER | -
hypoxanthine:NAD+ oxidoreductase | H2O + hypoxanthine + NAD(+) <=> H(+) + NADH(2-) + 9H-xanthine | intracellular | 1.1.1.204, 1.17.1.4 | MetaCyc_GH7R_2682_MONOMER | -
inosine:phosphate alpha-D-ribosyltransferase | hypoxanthine + alpha-D-ribose 1-phosphate(2-) <=> inosine + phosphate | intracellular | 2.4.2.1, 2.4.2.15, 2.4.2.44 | Amir_6421 or MetaCyc_GH7R_6487_MONOMER | -
ATP:D-ribose-5-phosphate diphosphotransferase | H(+) + AMP + 5-phosphoribosyl diphosphate <=> ATP + D-ribose 5-phosphate | intracellular | 2.7.6.1 | Amir_0656 or Amir_1883 or MetaCyc_GH7R_674_MONOMER or MetaCyc_GH7R_1924_MONOMER | -
ADP-ribose ribophosphohydrolase | H2O + ADP-D-ribose <=> 2 H(+) + AMP + D-ribose 5-phosphate | intracellular | 3.6.1.-, 3.6.1.13, 3.6.1.21, 3.6.1.53 | Amir_5434 | -
1-(5-Phosphoribosyl)-5-amino-4-carboxyimidazole:L-aspartate ligase (ADP-forming) | H(+) + (2S)-2-[5-amino-1-(5-O-phosphonato-beta-D-ribosyl)imidazole-4-carboxamido]succinate + ADP + phosphate <=> ATP + L-aspartate(1-) + 5-amino-1-(5-phosphonato-D-ribosyl)imidazole-4-carboxylate | intracellular | 6.3.2.6 | Amir_6883 or MetaCyc_GH7R_6958_MONOMER | -
5-carboxyamino-1-(5-phospho-D-ribosyl)imidazole carboxymutase | 5-amino-1-(5-phosphonato-D-ribosyl)imidazole-4-carboxylate <=> 5-carboxylatoamino-1-(5-O-phosphonato-D-ribosyl)imidazole(3-) | intracellular | 5.4.99.18 | Amir_6367 or MetaCyc_GH7R_6433_MONOMER | -
ATP:ADP phosphatransferase | ATP + ADP <=> ATP + ADP | intracellular | 2.4.2.12, 2.7.4.6, 3.6.4.10 | Amir_1172 or Amir_5687 | -
ATP:AMP phosphotransferase | AMP + ATP <=> 2 ADP | intracellular | 2.7.4.3 | Amir_6593 or MetaCyc_GH7R_6660_MONOMER | -
ATP:IDP phosphotransferase | H(+) + ATP + IDP <=> ITP(3-) + ADP | intracellular | 2.7.4.6 | Amir_1172 | -
guanosine 3'-diphosphate 5'-triphosphate 5'-phosphohydrolase | 2 H(+) + guanosine 3',5'-bis(diphosphate) + phosphate <=> H(+) + guanosine 3'-diphosphate 5'-triphosphate + H2O | intracellular | 3.6.1.11, 3.6.1.40 | Amir_0675 or Amir_6748 | -
ATP:GTP 3'-diphosphotransferase | H(+) + AMP + guanosine 3'-diphosphate 5'-triphosphate <=> ATP + GTP | intracellular | 2.7.6.5 | Amir_1698 or MetaCyc_GH7R_1739_MONOMER | -
ATP:dIDP phosphotransferase | dIDP + ATP <=> dITP + ADP | intracellular | 2.7.4.6 | Amir_1172 | -
ATP:adenosine 5'-phosphotransferase | H(+) + AMP + ADP <=> adenosine + ATP | intracellular | 2.7.1.20, 2.7.1.74 | Amir_0143 or Amir_4943 | -
Adenosine 5'-monophosphate phosphohydrolase | adenosine + phosphate <=> AMP + H2O | intracellular | 3.1.3.1, 3.1.3.2, 3.1.3.31, 3.1.3.5, 3.1.3.6, 3.6.1.11, 3.6.1.5, 3.6.1.9 | Amir_0143 or Amir_4943 or MetaCyc_GH7R_147_MONOMER | -
Adenosine:phosphate alpha-D-ribosyltransferase | adenosine + phosphate <=> adenine + alpha-D-ribose 1-phosphate(2-) | intracellular | 2.4.2.1, 2.4.2.28 | Amir_6421 | -
Adenosine ribohydrolase | H2O + adenosine <=> adenine + beta-D-ribose | intracellular | 3.2.2.1, 3.2.2.7, 3.2.2.8 | Amir_6421 | -
guanosine:phosphate alpha-D-ribosyltransferase | guanine + alpha-D-ribose 1-phosphate(2-) <=> guanosine + phosphate | intracellular | 2.4.2.1, 2.4.2.15 | Amir_6421 or MetaCyc_GH7R_6487_MONOMER | -
ATP phosphohydrolase | H2O + ATP <=> H(+) + ADP + phosphate | intracellular | 3.6.3.6 | MetaCyc_GH7R_704_MONOMER or MetaCyc_GH7R_1928_MONOMER or MetaCyc_GH7R_2190_MONOMER or MetaCyc_GH7R_2318_MONOMER or MetaCyc_GH7R_2556_MONOMER or MetaCyc_GH7R_3368_MONOMER or MetaCyc_GH7R_5838_MONOMER or MetaCyc_GH7R_6611_MONOMER or MetaCyc_GH7R_7042_MONOMER or MetaCyc_GH7R_328_MONOMER or MetaCyc_GH7R_448_MONOMER | -

Subsystem: Purine metabolism